PWY66-429 in an organism or community that the file does not name
Subsystem of Oscillatoria-nigro-viridis (paromita98/RECONSTRUCTION-OF-GENOME-SCALE-METABOLIC-MODEL), a genome-scale metabolic model of an organism or community that the file does not name. It holds 9 reactions and 10 genes.

- H+ + Octanoyl-ACP + Malonyl-acyl-carrierprotein- → CO2 + 3-oxodecanoyl-acp + ACP in the cytosol. Octanoyl-[acyl-carrier protein]:malonyl-[acyl-carrier-protein] C-acyltransferase (decarboxylating) (EC 2.3.1.179, 2.3.1.41), encoded by NC_019729_1_1586408_1585446 or NC_019729_1_2585657_2584425. KEGG R04960; MetaNetX MNXR109251.
- Acetyl-CoA + ACP ⇌ CoA + Acetyl-ACP in the cytosol. acetyl-CoA:[acyl-carrier-protein] S-acetyltransferase (EC 2.3.1.38), encoded by NC_019729_1_249961_246833 or NC_019729_1_4233343_4229900 or NC_019729_1_6194850_6190492 or NC_019729_1_6200910_6197599 or NC_019729_1_6204274_6201131 or NC_019729_1_6212099_6208905 or NC_019729_1_6216762_6213586 or NC_019729_1_6223836_6220591. KEGG R01624; MetaNetX MNXR95376.
- H+ + Malonyl-acyl-carrierprotein- + Acetyl-ACP → CO2 + Acetoacetyl-ACP + ACP in the cytosol. Acyl-[acyl-carrier-protein]:malonyl-[acyl-carrier-protein] C-acyltransferase (decarboxylating) (EC 2.3.1.179, 2.3.1.41), encoded by NC_019729_1_1586408_1585446 or NC_019729_1_2585657_2584425. KEGG R04355; MetaNetX MNXR100912.
- Malonyl-CoA + ACP → CoA + Malonyl-acyl-carrierprotein- in the cytosol. Malonyl-CoA:[acyl-carrier-protein] S-malonyltransferase (EC 2.3.1.39), no gene assigned. KEGG R01626; MetaNetX MNXR101421.
- H+ + Myristoyl-ACP + Malonyl-acyl-carrierprotein- → CO2 + 3-oxohexadecanoyl-acp + ACP in the cytosol. Tetradecanoyl-[acyl-carrier protein]:malonyl-[acyl-carrier-protein] C-acyltransferase (decarboxylating) (EC 2.3.1.179, 2.3.1.41), encoded by NC_019729_1_1586408_1585446 or NC_019729_1_2585657_2584425. KEGG R04968; MetaNetX MNXR109257.
- H+ + Dodecanoyl-ACP + Malonyl-acyl-carrierprotein- → CO2 + 3-oxotetradecanoyl-acp + ACP in the cytosol. dodecanoyl-[acyl-carrier-protein]:malonyl-[acyl-carrier-protein] C-acyltransferase (decarboxylating) (EC 2.3.1.179, 2.3.1.41), encoded by NC_019729_1_1586408_1585446 or NC_019729_1_2585657_2584425. KEGG R04726; MetaNetX MNXR109082.
- H+ + Butyryl-ACP + Malonyl-acyl-carrierprotein- → CO2 + 3-Oxohexanoyl-[acp] + ACP in the cytosol. butyryl-[acyl-carrier protein]:malonyl-[acyl-carrier-protein] C-acyltransferase (decarboxylating) (EC 2.3.1.179, 2.3.1.41), encoded by NC_019729_1_1586408_1585446 or NC_019729_1_2585657_2584425. KEGG R04952; MetaNetX MNXR109245.
- H+ + Decanoyl-ACP + Malonyl-acyl-carrierprotein- → CO2 + 3-oxododecanoyl-acp + ACP in the cytosol. Decanoyl-[acyl-carrier protein]:malonyl-[acyl-carrier-protein] C-acyltransferase (decarboxylating) (EC 2.3.1.179, 2.3.1.41), encoded by NC_019729_1_1586408_1585446 or NC_019729_1_2585657_2584425. KEGG R04963; MetaNetX MNXR109254.
- H+ + Hexanoyl-ACP + Malonyl-acyl-carrierprotein- → CO2 + 3-oxooctanoyl-acp + ACP in the cytosol. hexanoyl-[acyl-carrier protein]:malonyl-[acyl-carrier-protein] C-acyltransferase (decarboxylating) (EC 2.3.1.179, 2.3.1.41), encoded by NC_019729_1_1586408_1585446 or NC_019729_1_2585657_2584425. KEGG R04957; MetaNetX MNXR109248.